1321820.5 (emmamglass/ProbioticsAndWomensHealth): Metabolism of xenobiotics by cytochrome P450
Organism: Gemella bergeri ATCC 700627
20 reactions and 2 genes.
The model file names no subsystems; reactions are grouped by the subsystem or pathway that their identifiers have in BiGG, VMH, KEGG or MetaCyc, so a group may be only a fragment of its pathway.
The model names genes by KEGG entries, such as sar:SAR0971. These are probably homologs, not this organism's own genes.

- 2,3-Epoxyaflatoxin B1 + GSH <-> Aflatoxin B1exo-8,9-epoxide-GSH in the cytosol. glutathione-S-transferase (EC 2.5.1.18), encoded by sar:SAR0971.
- 2,2-Dichlorooxirane + GSH <-> 2-(S-Glutathionyl)acetyl chloride + Cl- + H+ in the cytosol. 1,1-Dichloroethylene-Epoxide:Glutathione S-(Chloroepoxyethyl)Transferase [2-(S-Glutathionyl)Acetyl-Chloride-Forming] (EC 2.5.1.18), encoded by sar:SAR0971.
- TCE + GSH <-> DCVG + H+ + Cl- in the cytosol. Trichloroethene:Glutathione S-(1,2-Dichlorovinyl)Transferase (EC 2.5.1.18), encoded by sar:SAR0971.
- GSH + 2-(S-Glutathionyl)acetyl chloride <-> 2-(S-Glutathionyl)acetyl glutathione + H+ + Cl- in the cytosol. 2-(S-Glutathionyl)Acetyl-Chloride:Glutathione 2-(S-Glutathionyl)Acetyltransferase (EC 2.5.1.18), encoded by sar:SAR0971.
- Chloroacetyl chloride + GSH <-> S-(2-Chloroacetyl)glutathione + H+ + Cl- in the cytosol. Chloroacetyl-Chloride:Glutathione S-Chloroacetyltransferase (EC 2.5.1.18), encoded by sar:SAR0971.
- 1-Nitronaphthalene-5,6-oxide + GSH <-> 1-Nitro-5-hydroxy-6-glutathionyl-5,6-dihydronaphthalene in the cytosol. 1-Nitro-5-Hydroxy-6-Glutathionyl-5,6-Dihydronaphthalene Glutathione-Lyase (Epoxide-Forming) (EC 2.5.1.18), encoded by sar:SAR0971.
- 1-Nitronaphthalene-7,8-oxide + GSH <-> 1-Nitro-7-hydroxy-8-glutathionyl-7,8-dihydronaphthalene in the cytosol. 1-Nitro-7-Hydroxy-8-Glutathionyl-7,8-Dihydronaphthalene Glutathione-Lyase (Epoxide-Forming) (EC 2.5.1.18), encoded by sar:SAR0971.
- Bromobenzene-2,3-oxide + GSH <-> 2,3-Dihydro-2-S-glutathionyl-3-hydroxy bromobenzene in the cytosol. 2,3-Dihydro-2-S-Glutathionyl-3-Hydroxy Bromobenzene Glutathione-Lyase (Epoxide-Forming) (EC 2.5.1.18), encoded by sar:SAR0971.
- Benzo[a]pyrene-cis-7,8-dihydrodiol + GSH <-> 7,8-Dihydro-7-hydroxy-8-S-glutathionyl-benzo[a]pyrene + H2O in the cytosol. 7,8-dihydro-7-hydroxy-8-S-glutathionyl-benzo[a]pyrene hydrolase (EC 2.5.1.18), encoded by sar:SAR0971.
- (1S,2R)-Naphthalene epoxide + GSH <-> (1S)-Hydroxy-(2S)-glutathionyl-1,2-dihydronaphthalene in the cytosol. (1S)-Hydroxy-(2S)-Glutathionyl-1,2-Dihydronaphthalene Glutathione-Lyase (Epoxide-Forming) (EC 2.5.1.18), encoded by sar:SAR0971.
- 2,2-Dichloroacetaldehyde + GSH <-> S-(2,2-Dichloro-1-hydroxy)ethyl glutathione in the cytosol. S-(2,2-Dichloro-1-Hydroxy)Ethyl-Glutathione 2,2-Dichloroacetaldehyde-Lyase (Glutathione-Forming) (EC 2.5.1.18), encoded by sar:SAR0971.
- Benzo[a]pyrene-4,5-oxide + GSH <-> 4,5-Dihydro-4-hydroxy-5-S-glutathionyl-benzo[a]pyrene in the cytosol. 4,5-Dihydro-4-Hydroxy-5-S-Glutathionyl-Benzo[A]Pyrene Glutathione-Lyase (Epoxide-Forming) (EC 2.5.1.18), encoded by sar:SAR0971.
- 2-Bromoacetaldehyde + GSH <-> HBr + S-(Formylmethyl)glutathione + H+ in the cytosol. 2-Bromoacetaldehyde:Glutathione S-(Formylmethyl)Transferase (EC 2.5.1.18), encoded by sar:SAR0971.
- 1,2-Dibromoethane + GSH <-> Glutathione episulfonium ion + H+ + 2 HBr in the cytosol. 1,2-Dibromoethane:Glutathione Ethylenetransferase (EC 2.5.1.18), encoded by sar:SAR0971.
- GSH + (1S,2R)-Naphthalene epoxide <-> (1R)-Glutathionyl-(2R)-hydroxy-1,2-dihydronaphthalene in the cytosol. (1R)-Glutathionyl-(2R)-Hydroxy-1,2-Dihydronaphthalene Glutathione-Lyase (Epoxide-Forming) (EC 2.5.1.18), encoded by sar:SAR0971.
- Bromobenzene-3,4-oxide + GSH <-> 3,4-Dihydro-3-hydroxy-4-S-glutathionyl bromobenzene in the cytosol. 3,4-Dihydro-3-Hydroxy-4-S-Glutathionyl Bromobenzene Glutathione-Lyase (Epoxide-Forming) (EC 2.5.1.18), encoded by sar:SAR0971.
- GSH + 1-Nitronaphthalene-5,6-oxide <-> 1-Nitro-5-glutathionyl-6-hydroxy-5,6-dihydronaphthalene in the cytosol. 1-Nitro-5-Glutathionyl-6-Hydroxy-5,6-Dihydronaphthalene Glutathione-Lyase (Epoxide-Forming) (EC 2.5.1.18), encoded by sar:SAR0971.
- (1R,2S)-Naphthalene epoxide + GSH <-> (1R)-Hydroxy-(2R)-glutathionyl-1,2-dihydronaphthalene in the cytosol. (1R)-Hydroxy-(2R)-Glutathionyl-1,2-Dihydronaphthalene Glutathione-Lyase (Epoxide-Forming) (EC 2.5.1.18), encoded by sar:SAR0971.
- GSH + 1-Nitronaphthalene-7,8-oxide <-> 1-Nitro-7-glutathionyl-8-hydroxy-7,8-dihydronaphthalene in the cytosol. 1-Nitro-7-Glutathionyl-8-Hydroxy-7,8-Dihydronaphthalene Glutathione-Lyase (Epoxide-Forming) (EC 2.5.1.18), encoded by sar:SAR0971.
- Chloral hydrate + NADH + H+ <-> Trichloroethanol + H2O + NAD in the cytosol. Trichloroethanol:NAD+ oxidoreductase (EC 1.1.1.1), encoded by lli:uc509_1501.

Genes: sar:SAR0971, lli:uc509_1501